The Consensus Genome-Scale Metabolic Model of Yeast (hongzhonglu/digital_cell_course): Fatty acid biosynthesis
Organism: Saccharomyces cerevisiae S288C
17 reactions and 10 genes.

1. acetyl-CoA ACP transacylase (r_0099)
   acetyl-CoA + ACP1 <-> acetyl-ACP + CoA  (mitochondrion)
   Genes: ACP1 [YKL192C]
   Evidence: PMID 15387819

2. acetyl-CoA carboxylase, reaction (r_0109), EC 6.3.4.14
   acetyl-CoA + ATP + bicarbonate -> ADP + H+ + malonyl-CoA + phosphate  (cytoplasm)
   Genes: BPL1 [YDL141W] and ACC1 [YNR016C]

3. fatty-acyl-CoA synthase (n-C16:0CoA) (r_2140), EC 2.3.1.86
   acetyl-CoA + 21 H+ + 7 malonyl-CoA + 14 NADPH -> 7 CO2 + 7 CoA + 7 H2O + 14 NADP(+) + palmitoyl-CoA  (cytoplasm)
   Genes: FAS1 [YKL182W] and FAS2 [YPL231W]
   Evidence: PMID 22345606

4. fatty-acyl-CoA synthase (n-C18:0CoA) (r_2141), EC 2.3.1.86
   acetyl-CoA + 24 H+ + 8 malonyl-CoA + 16 NADPH -> 8 CO2 + 8 CoA + 8 H2O + 16 NADP(+) + stearoyl-CoA  (cytoplasm)
   Genes: FAS1 [YKL182W] and FAS2 [YPL231W]
   Evidence: PMID 22345606

5. fatty-acid--CoA ligase (hexadecenoate), ER membrane (r_2197), EC 6.2.1.3
   CoA + ATP + palmitoleate <-> palmitoleoyl-CoA(4-) + AMP + diphosphate  (endoplasmic reticulum membrane)
   Genes: FAA4 [YMR246W] or FAA1 [YOR317W]
   Evidence: PMID 22345606

6. fatty-acid--CoA ligase (octadecanoate), peroxisome (r_2207), EC 6.2.1.3
   ATP + CoA + stearate <-> AMP + diphosphate + stearoyl-CoA  (peroxisome)
   Genes: FAA2 [YER015W]
   Evidence: PMID 22345606

7. fatty-acid--CoA ligase (arachidate), cell envelope (r_2209), EC 6.2.1.3
   ATP + CoA + arachidate <-> AMP + diphosphate + icosanoyl-CoA  (cell envelope)
   Genes: FAA3 [YIL009W]
   Evidence: PMID 22345606

8. fatty-acid--CoA ligase (behenate), cell envelope (r_2210), EC 6.2.1.3
   ATP + CoA + behenate <-> AMP + diphosphate + docosanoyl-CoA  (cell envelope)
   Genes: FAA3 [YIL009W]
   Evidence: PMID 22345606

9. fatty-acid--CoA ligase (lignoceric acid), cell envelope (r_2211), EC 6.2.1.3
   ATP + CoA + lignoceric acid <-> AMP + diphosphate + tetracosanoyl-CoA  (cell envelope)
   Genes: FAA3 [YIL009W]
   Evidence: PMID 22345606

10. fatty-acid--CoA ligase (cerotic acid), cell envelope (r_2212), EC 6.2.1.3
   ATP + CoA + cerotic acid <-> AMP + diphosphate + hexacosanoyl-CoA  (cell envelope)
   Genes: FAA3 [YIL009W]
   Evidence: PMID 22345606

11. fatty-acid--CoA ligase (behenate), ER membrane (r_2213)
   CoA + ATP + behenate <-> docosanoyl-CoA + AMP + diphosphate  (endoplasmic reticulum membrane)
   Genes: FAT1 [YBR041W]
   Evidence: PMID 22345606

12. fatty-acid--CoA ligase (lignoceric acid), ER membrane (r_2214)
   CoA + ATP + lignoceric acid <-> tetracosanoyl-CoA + AMP + diphosphate  (endoplasmic reticulum membrane)
   Genes: FAT1 [YBR041W]
   Evidence: PMID 22345606

13. fatty-acid--CoA ligase (cerotic acid), ER membrane (r_2215)
   CoA + ATP + cerotic acid <-> hexacosanoyl-CoA + AMP + diphosphate  (endoplasmic reticulum membrane)
   Genes: FAT1 [YBR041W]
   Evidence: PMID 22345606

14. fatty-acid--CoA ligase (behenate), lipid particle (r_2216)
   CoA + ATP + behenate <-> diphosphate + AMP + docosanoyl-CoA  (lipid particle)
   Genes: FAT1 [YBR041W]
   Evidence: PMID 22345606

15. fatty-acid--CoA ligase (lignoceric acid), lipid particle (r_2217)
   CoA + ATP + lignoceric acid <-> diphosphate + AMP + tetracosanoyl-CoA  (lipid particle)
   Genes: FAT1 [YBR041W]
   Evidence: PMID 22345606

16. fatty-acid--CoA ligase (cerotic acid), lipid particle (r_2218)
   CoA + ATP + cerotic acid <-> diphosphate + AMP + hexacosanoyl-CoA  (lipid particle)
   Genes: FAT1 [YBR041W]
   Evidence: PMID 22345606

17. long-chain-fatty-acid---CoA ligase (r_4584), EC 6.2.1.3
   ATP + CoA + (9Z,12Z)-octadecadienoate -> AMP + diphosphate + trans-2,cis-9-octadecadienoyl-CoA  (cytoplasm)
   Genes: FAA1 [YOR317W] or FAA2 [YER015W] or FAA4 [YMR246W] or FAA3 [YIL009W]
   Note: metabolites observed in metabolomics data (PR #156)